One subsystem of Lactobacillus plantarum strain Nizo3892 (Tjmoutinho/Lactobacillus), a genome-scale metabolic model of Lactiplantibacillus plantarum: 3 reactions and 1 gene.
The model file names no subsystems; reactions are grouped by the subsystem or pathway that their identifiers have in BiGG, VMH, KEGG or MetaCyc, so a group may be only a fragment of its pathway.

1. L-Isoleucine:2-oxoglutarate aminotransferase, EC 2.6.1.42
   2-Oxoglutarate + L-Isoleucine <=> L-Glutamate + 3MOP  (cytosol)
   Genes: 1590_._225_._peg_._1936

2. L-Valine:2-oxoglutarate aminotransferase, EC 2.6.1.42, 2.6.1.6
   2-Oxoglutarate + L-Valine <=> L-Glutamate + 3-Methyl-2-oxobutanoate  (cytosol)
   Genes: 1590_._225_._peg_._1936

3. L-Leucine:2-oxoglutarate aminotransferase, EC 2.6.1.42, 2.6.1.6, 2.6.1.67
   2-Oxoglutarate + L-Leucine <=> L-Glutamate + 4MOP  (cytosol)
   Genes: 1590_._225_._peg_._1936

Subsystem: Valine, leucine and isoleucine degradation